Alanine, aspartate and glutamate metabolism in Campylobacter jejuni subsp. jejuni 00-2425
Subsystem of 1357994.3 (emmamglass/PATHGENN), a genome-scale metabolic model of Campylobacter jejuni subsp. jejuni 00-2425. It holds 13 reactions and 17 genes.
The model file names no subsystems; reactions are grouped by the subsystem or pathway that their identifiers have in BiGG, VMH, KEGG or MetaCyc, so a group may be only a fragment of its pathway.
The model names genes by KEGG entries, such as cjej:N564_00028. These are probably homologs, not this organism's own genes.

- L-Asparagine + H2O => NH3 + L-Aspartate in the cytosol. ASNN (EC 3.5.1.1, 3.5.1.38), encoded by cjej:N564_00028.
- L-Aspartate <=> D-Aspartate in the cytosol. Aspartate Racemase (EC 5.1.1.13), encoded by cjb:BN148_0085c.
- L-Aspartate <=> NH3 + Fumarate in the cytosol. L-Aspartate ammonia-lyase (EC 3.5.1.38, 4.3.1.1), encoded by cje:Cj0087 or caby:Cabys_2095.
- L-Argininosuccinate <=> L-Arginine + Fumarate in the cytosol. 2-(Nomega-L-arginino)succinate arginine-lyase (fumarate-forming) (EC 4.3.2.1), encoded by cjp:A911_04500.
- ATP + L-Aspartate + Citrulline => L-Argininosuccinate + PPi + AMP + 2 H+ in the cytosol. ARGSS (EC 6.3.4.5), encoded by cjej:N564_00650.
- 2-Oxoglutarate + L-Aspartate <=> L-Glutamate + Oxaloacetate in the cytosol. 2-oxoglutarate-glutamate aminotransferase (EC 2.6.1.1), encoded by cje:Cj0762c.
- NADP + 2 L-Glutamate <=> NADPH + 2-Oxoglutarate + L-Glutamine + H+ in the cytosol. GOGAT (EC 1.4.1.13), encoded by cje:Cj0007 or cje:Cj0009.
- H2O + NADP + L-Glutamate <=> NADPH + NH3 + 2-Oxoglutarate + H+ in the cytosol. Glutamate Dehydrogenase 2 (EC 1.4.1.3, 1.4.1.4), encoded by cje:Cj0007 or cje:Cj0009.
- H2O + L-Glutamine => NH3 + L-Glutamate in the cytosol. GLUN (EC 3.5.1.2, 3.5.1.38, 6.3.5.4), encoded by cjej:N564_00263 or cje:Cj1494c or haxi:HAALTHF_04080n.
- L-Glutamine + D-fructose-6-phosphate <=> D-Glucosamine phosphate + L-Glutamate in the cytosol. Glucosamine--Fructose-6-Phosphate Aminotransferase (Isomerizing) (EC 2.6.1.16), encoded by plz:S4054249_18540 or bav:BAV0087 or cje:Cj1366c.
- 2 H2O + NADP + 1-Pyrroline-5-carboxylate <=> NADPH + L-Glutamate + H+ in the cytosol. (S)-1-Pyrroline-5-Carboxylate:Nadp+ Oxidoreductase (EC 1.5.1.12), encoded by cjn:ICDCCJ07001_1429.
- 2 H2O + NAD + 1-Pyrroline-5-carboxylate <=> NADH + L-Glutamate + H+ in the cytosol. 1-Pyrroline-5-Carboxylate Dehydrogenase (EC 1.5.1.12), encoded by cjn:ICDCCJ07001_1429.
- ATP + NH3 + L-Glutamate => ADP + Phosphate + L-Glutamine + H+ in the cytosol. Glutamate-Ammonia Ligase (EC 6.3.1.2), encoded by cje:Cj0699c.